One subsystem of ecoli (jotech/gapseq), a genome-scale metabolic model of an organism or community that the file does not name: 3 reactions and 3 genes.

1. L-Leucine:2-oxoglutarate aminotransferase, EC 2.6.1.6, 2.6.1.42
   2-Oxoglutarate + L-Leucine ⇌ L-Glutamate + 4MOP  (cytosol)
   Genes: NP_415448.1 or NP_418478.1 or YP_026247.1

2. L-Valine:2-oxoglutarate aminotransferase, EC 2.6.1.6, 2.6.1.42
   2-Oxoglutarate + L-Valine ⇌ L-Glutamate + 3-Methyl-2-oxobutanoate  (cytosol)
   Genes: NP_415448.1 or NP_418478.1 or YP_026247.1

3. L-Isoleucine:2-oxoglutarate aminotransferase, EC 2.6.1.6, 2.6.1.42
   2-Oxoglutarate + L-Isoleucine ⇌ L-Glutamate + 3MOP  (cytosol)
   Genes: NP_415448.1 or NP_418478.1 or YP_026247.1

Subsystem: L-valine degradation III (oxidative Stickland reaction)